Path2Models BMID000000140956: Methane metabolism
Organism: Pseudomonas mendocina (strain NK-01)
32 reactions and 88 genes.
The model assigns no subsystems; reactions are grouped by the KEGG pathway of their KEGG reaction, so a group may be only a fragment of its pathway. Arrows are two-way because the pipeline did not curate directions.

reaction | equation | compartment | EC | gene rule | PMID
MNXR2184_i: D-fructose-1,6-bisphosphate D-glyceraldehyde-3-phosphate-lyase (glycerone-phosphate-forming) | D-fructofuranose 1,6-bisphosphate(4-) <-> D-glyceraldehyde 3-phosphate + glycerone phosphate | intracellular | 4.1.2.13 | MDS_0497 or MetaCyc_GIWS_498_MONOMER or MetaCyc_GIWS_4240_MONOMER | -
MNXR39683_i: D-Fructose-1,6-bisphosphate 1-phosphohydrolase | H2O + D-fructofuranose 1,6-bisphosphate(4-) <-> beta-D-fructofuranose 6-phosphate(2-) + phosphate | intracellular | 3.1.3.11 | MDS_0546 or MetaCyc_GIWS_547_MONOMER | -
MNXR39694_i: ATP:D-fructose-6-phosphate 1-phosphotransferase | H(+) + D-fructofuranose 1,6-bisphosphate(4-) + ADP <-> ATP + beta-D-fructofuranose 6-phosphate(2-) | intracellular | 2.7.1.11 | MDS_0546 | -
MNXR32268_i: 3-Phosphoserine:2-oxoglutarate aminotransferase | 2-oxoglutarate + O-phospho-L-serine <-> 3-phospho-hydroxypyruvate + L-glutamate | intracellular | 2.6.1.52 | MDS_1955 or MetaCyc_GIWS_1973_MONOMER | -
MNXR4184_i: 3-Phospho-D-glycerate:NAD+ 2-oxidoreductase | H(+) + NADH(2-) + 3-phospho-hydroxypyruvate <-> 3-phospho-D-glycerate + NAD(+) | intracellular | 1.1.1.95 | MDS_1207 or MDS_2824 or MDS_4564 or MetaCyc_GIWS_4634_MONOMER | -
MNXR4195_i: 2-Phospho-D-glycerate 2,3-phosphomutase | 3-phospho-D-glycerate <-> 2-phospho-D-glycerate | intracellular | 5.4.2.1, 5.4.2.4 | MDS_2846 or MDS_4578 or MetaCyc_GIWS_2258_MONOMER or MetaCyc_GIWS_2884_MONOMER or MetaCyc_GIWS_3148_MONOMER or MetaCyc_GIWS_4648_MONOMER | -
MNXR1898_i: 2-phospho-D-glycerate hydro-lyase (phosphoenolpyruvate-forming) | H2O + phosphoenolpyruvate <-> 2-phospho-D-glycerate | intracellular | 4.2.1.11 | MDS_3310 or MetaCyc_GIWS_3361_MONOMER | -
MNXR2757_i: ATP:(R)-glycerate 2-phosphotransferase | H(+) + 2-phospho-D-glycerate + ADP <-> D-glycerate + ATP | intracellular | 2.7.1.165, 2.7.1.31 | MetaCyc_GIWS_1509_MONOMER or MetaCyc_GIWS_1922_MONOMER | -
MNXR2769_i: D-Glycerate:NAD+ 2-oxidoreductase | H(+) + NADH(2-) + 3-hydroxypyruvate <-> D-glycerate + NAD(+) | intracellular | 1.1.1.26, 1.1.1.29, 1.1.1.79, 1.1.1.81 | MDS_1904 or MetaCyc_GIWS_4025_MONOMER | -
MNXR651_i: Formaldehyde:NAD+ oxidoreductase | H2O + formaldehyde + NAD(+) <-> 2 H(+) + NADH(2-) + formate | intracellular | 1.2.1.22, 1.2.1.24, 1.2.1.3, 1.2.1.32, 1.2.1.46, 1.5.1.12 | MDS_4445 | -
MNXR2200_i: Formate:NAD+ oxidoreductase | formate + NAD(+) <-> NADH(2-) + CO(2) | intracellular | 1.2.1.2 | MDS_0446 or MDS_0447 or MDS_0448 or MDS_0449 or MDS_0823 or MDS_0824 or MDS_0825 or MDS_0826 or MDS_4225 or MDS_4226 or MDS_4227 or MetaCyc_GIWS_449_MONOMER or MetaCyc_GIWS_450_MONOMER or MetaCyc_GIWS_4285_MONOMER or MetaCyc_GIWS_4286_MONOMER or MetaCyc_GIWS_4287_MONOMER or MetaCyc_GIWS_4452_MONOMER | -
MNXR4381_i: phosphate:oxaloacetate carboxy-lyase (adding phosphate;phosphoenolpyruvate-forming) | H(+) + oxaloacetate + phosphate <-> CO(2) + H2O + phosphoenolpyruvate | intracellular | 4.1.1.31 | MDS_3687 or MDS_0427 | -
MNXR56605_i: pyruvate:ferredoxin 2-oxidoreductase (CoA-acetylating) | H(+) + CO(2) + reduced ferredoxin + acetyl-CoA(4-) <-> CoA + oxidized ferredoxin + pyruvate | intracellular | 1.2.7.-, 1.2.7.1 | MDS_0648 or MDS_0649 or MDS_1155 or MDS_2262 | -
MNXR4414_i: ATP:pyruvate,water phosphotransferase | H2O + pyruvate + ATP <-> 2 H(+) + AMP + phosphoenolpyruvate + phosphate | intracellular | 2.7.9.2 | MDS_2635 or MDS_1903 or MDS_3552 or MetaCyc_GIWS_2668_MONOMER | -
MNXR6148_i: formate:NADP+ oxidoreductase | formate + NADP(+) <-> CO(2) + NADPH | intracellular | 1.2.1.2, 1.2.1.43 | MDS_0446 or MDS_0447 or MDS_0448 or MDS_0449 or MDS_0823 or MDS_0824 or MDS_0825 or MDS_0826 or MDS_4225 or MDS_4226 or MDS_4227 or MetaCyc_GIWS_449_MONOMER or MetaCyc_GIWS_450_MONOMER or MetaCyc_GIWS_4285_MONOMER or MetaCyc_GIWS_4286_MONOMER or MetaCyc_GIWS_4287_MONOMER | -
MNXR2062_i: S-(hydroxymethyl)glutathione dehydrogenase | H(+) + NADH(2-) + S-formylglutathionate(1-) <-> S-(hydroxymethyl)glutathione(1-) + NAD(+) | intracellular | 1.-.-.-, 1.1.1.284 | MDS_2843 or MDS_3305 | -
MNXR2064_i: S-(hydroxymethyl)glutathione synthase | formaldehyde + glutathione <-> S-(hydroxymethyl)glutathione(1-) | intracellular | 4.4.1.22 | - | -
MNXR640_i: methanol:NAD+ oxidoreductase | H(+) + NADH(2-) + formaldehyde <-> methanol + NAD(+) | intracellular | 1.1.1.244 | MDS_2460 or MDS_4266 or MetaCyc_GIWS_2713_MONOMER | -
MNXR10335_i: Methanol:oxygen oxidereductase | hydrogen peroxide + formaldehyde <-> methanol + dioxygen | intracellular | 1.1.3.13 | MDS_2460 or MDS_4266 | -
MNXR14745_i: methanol:ferricytochrome-c oxidoreductase | 2 H(+) + 2 ferrocytochrome c + formaldehyde <-> methanol + 2 ferricytochrome c | intracellular | 1.1.2.7 | MDS_2460 or MDS_4266 | -
MNXR3464_i: (S)-malate:NAD+ oxidoreductase | H(+) + NADH(2-) + oxaloacetate <-> NAD(+) + (S)-malate | intracellular | 1.1.1.299, 1.1.1.37, 1.1.1.38 | - | -
MNXR9750_i: (S)-Malate:CoA ligase (ADP-forming) | CoA + ATP + (S)-malate <-> (S)-malyl-CoA + ADP + phosphate | intracellular | 6.2.1.9 | MetaCyc_GIWS_2291_MONOMER | -
MNXR7109_i: (3S)-3-carboxy-3-hydroxypropanoyl-CoA glyoxylate-lyase (acetyl-CoA-forming) | acetyl-CoA(4-) + glyoxylate <-> (S)-malyl-CoA | intracellular | 4.1.3.24 | - | -
MNXR4826_i: S-Formylglutathione hydrolase | H2O + S-formylglutathionate(1-) <-> H(+) + formate + glutathione | intracellular | 3.1.2.12 | MDS_3304 or MetaCyc_GIWS_3355_MONOMER | -
MNXR4486_i: O-phospho-L-serine phosphohydrolase | H2O + O-phospho-L-serine <-> L-serine + phosphate | intracellular | 3.1.3.2, 3.1.3.26, 3.1.3.3, 3.1.3.8 | MDS_0692 or MDS_2653 or MetaCyc_GIWS_693_MONOMER or MetaCyc_GIWS_2686_MONOMER | -
MNXR2619_i: 5,10-Methylenetetrahydrofolate:glycine hydroxymethyltransferase | (6R)-5,10-methylenetetrahydrofolate + H2O + glycine <-> L-serine + (6S)-5,6,7,8-tetrahydrofolate | intracellular | 2.1.2.1 | MDS_0862 or MDS_0871 or MDS_1373 or MDS_1559 or MDS_4451 or MDS_0390 or MDS_1372 or MetaCyc_GIWS_865_MONOMER or MetaCyc_GIWS_874_MONOMER or MetaCyc_GIWS_1385_MONOMER or MetaCyc_GIWS_1572_MONOMER or MetaCyc_GIWS_1767_MONOMER or MetaCyc_GIWS_4521_MONOMER or MetaCyc_GIWS_4523_MONOMER | -
MNXR18595_i: 5,10-methylenetetrahydromethanopterin:glycine hydroxymethyltransferase | H2O + glycine + 5,10-methylenetetrahydromethanopterin(3-) <-> L-serine + 5,6,7,8-tetrahydromethanopterin(3-) | intracellular | 2.1.2.-, 2.1.2.1 | MDS_0862 or MDS_0871 or MDS_1373 or MDS_1559 or MDS_4451 | -
MNXR5465_i: L-Serine:glyoxylate aminotransferase | L-serine + glyoxylate <-> glycine + 3-hydroxypyruvate | intracellular | 2.6.1.45 | MDS_0862 or MDS_0871 or MDS_1373 or MDS_1559 or MDS_4451 | -
MNXR4502_i: acetyl-CoA:phosphate acetyltransferase | CoA + acetyl phosphate(2-) <-> acetyl-CoA(4-) + phosphate | intracellular | 2.3.1.8 | MDS_3947 or MetaCyc_GIWS_4007_MONOMER | -
MNXR453_i: Acetate:CoA ligase (AMP-forming) | diphosphate(3-) + AMP + acetyl-CoA(4-) <-> CoA + acetate + ATP | intracellular | 6.2.1.1 | MDS_2685 or MDS_3395 or MDS_3901 or MetaCyc_GIWS_3446_MONOMER or MetaCyc_GIWS_3959_MONOMER | -
MNXR390_i: ATP:acetate phosphotransferase | acetyl phosphate(2-) + ADP <-> acetate + ATP | intracellular | 2.7.2.1, 2.7.2.15 | MDS_3946 or MetaCyc_GIWS_4006_MONOMER | -
MNXR57492_i: methylamine:amicyanin oxidoreductase (deaminating) | NH4(+) + a reduced amicyanin + formaldehyde <-> Amicyanin + H2O + methylammonium | intracellular | 1.4.9.1 | MDS_4213 or MDS_4216 | -

Genes: MDS_0497, MetaCyc_GIWS_498_MONOMER, MetaCyc_GIWS_4240_MONOMER, MDS_3310, MetaCyc_GIWS_3361_MONOMER, MDS_2846, MDS_4578, MetaCyc_GIWS_2258_MONOMER, MetaCyc_GIWS_2884_MONOMER, MetaCyc_GIWS_3148_MONOMER, MetaCyc_GIWS_4648_MONOMER, MDS_0546, MetaCyc_GIWS_547_MONOMER, MDS_2685, MDS_3395, MDS_3901, MetaCyc_GIWS_3446_MONOMER, MetaCyc_GIWS_3959_MONOMER, MDS_1207, MDS_2824, MDS_4564, MetaCyc_GIWS_4634_MONOMER, MDS_1955, MetaCyc_GIWS_1973_MONOMER, MDS_0692, MDS_2653, MetaCyc_GIWS_693_MONOMER, MetaCyc_GIWS_2686_MONOMER, MDS_0862, MDS_0871, MDS_1373, MDS_1559, MDS_4451, MDS_0390, MDS_1372, MetaCyc_GIWS_865_MONOMER, MetaCyc_GIWS_874_MONOMER, MetaCyc_GIWS_1385_MONOMER, MetaCyc_GIWS_1572_MONOMER, MetaCyc_GIWS_1767_MONOMER, MetaCyc_GIWS_4521_MONOMER, MetaCyc_GIWS_4523_MONOMER, MDS_1904, MetaCyc_GIWS_4025_MONOMER, MDS_3947, MetaCyc_GIWS_4007_MONOMER, MDS_3946, MetaCyc_GIWS_4006_MONOMER, MDS_3687, MDS_0427, MDS_2635, MDS_1903, MDS_3552, MetaCyc_GIWS_2668_MONOMER, MDS_4445, MDS_0446, MDS_0447, MDS_0448, MDS_0449, MDS_0823, MDS_0824, MDS_0825, MDS_0826, MDS_4225, MDS_4226, MDS_4227, MetaCyc_GIWS_449_MONOMER, MetaCyc_GIWS_450_MONOMER, MetaCyc_GIWS_4285_MONOMER, MetaCyc_GIWS_4286_MONOMER, MetaCyc_GIWS_4287_MONOMER, MetaCyc_GIWS_4452_MONOMER, MDS_3304, MetaCyc_GIWS_3355_MONOMER, MDS_2843, MDS_3305, MDS_4213, MDS_4216, MDS_2460, MDS_4266, MetaCyc_GIWS_2713_MONOMER, MDS_0648, MDS_0649, MDS_1155, MDS_2262, MetaCyc_GIWS_1509_MONOMER, MetaCyc_GIWS_1922_MONOMER, MetaCyc_GIWS_2291_MONOMER